PWY-8411 in an organism or community that the file does not name
Subsystem of Mergem of CHO translated to metanetx (mergem v1.1.0) (natJimenez/eukaryo_methods), a genome-scale metabolic model of an organism or community that the file does not name. It holds 19 reactions and 67 genes.

1. phospholipase A2 (RXN-23568)
   PC ae (18:0/20:4) + H2O -> 1-O-octadecanoyl-sn-glycero-3-phosphocholine + arachidonate + H+  (cytosol)
   Genes: gp_EGW__ZERO____FIVE____THREE____ONE____ONE______FOUR____SIX______ONE__ or gp_EGW__ZERO____FIVE____THREE____ONE____SIX______FOUR____SIX______ONE__ or gp_EGW__ZERO____FIVE____THREE____ONE____THREE______FOUR____SIX______ONE__ or gp_EGW__ONE____FOUR____TWO____ONE____FIVE______FOUR____SIX______ONE__ or gp_EGV__NINE____THREE____SIX____SEVEN____NINE______FOUR____SIX______ONE__ or gp_EGW__ONE____FOUR____THREE____NINE____EIGHT______FOUR____SIX______ONE__ or gp_EGW__ZERO____FIVE____THREE____ONE____ZERO______FOUR____SIX______ONE__ or gp_EGV__NINE____SIX____THREE____FOUR____SEVEN______FOUR____SIX______ONE__ or gp_EGW__ONE____ZERO____THREE____ZERO____FIVE______FOUR____SIX______ONE__ or gp_EGW__ONE____FOUR____TWO____THREE____SEVEN______FOUR____SIX______ONE__ or gp_EGV__NINE____SIX____EIGHT____FIVE____TWO______FOUR____SIX______ONE__ or gp_EGW__ONE____ZERO____ZERO____NINE____SIX______FOUR____SIX______ONE__ or gp_EGV__NINE____NINE____FIVE____FIVE____THREE______FOUR____SIX______ONE__ or gp_EGV__NINE____SIX____EIGHT____FIVE____SIX______FOUR____SIX______ONE__ or gp_EGV__NINE____SEVEN____TWO____FOUR____SIX______FOUR____SIX______ONE__ or gp_EGW__ZERO____FIVE____SIX____NINE____THREE______FOUR____SIX______ONE__ or gp_EGV__NINE____SEVEN____TWO____FOUR____SEVEN______FOUR____SIX______ONE__ or gp_EGV__NINE____EIGHT____THREE____THREE____TWO______FOUR____SIX______ONE__ or gp_EGW__ZERO____FIVE____THREE____ONE____TWO______FOUR____SIX______ONE__ or gp_EGV__NINE____SEVEN____TWO____FOUR____EIGHT______FOUR____SIX______ONE__ or gp_EGW__ONE____FIVE____TWO____SIX____SEVEN______FOUR____SIX______ONE__ or gp_EGV__NINE____SIX____EIGHT____FIVE____THREE______FOUR____SIX______ONE__ or gp_EGW__ONE____FOUR____SEVEN____SEVEN____TWO______FOUR____SIX______ONE__ or gp_EGV__NINE____SIX____EIGHT____FIVE____SEVEN______FOUR____SIX______ONE__ or gp_EGW__ZERO____FIVE____THREE____ONE____FOUR______FOUR____SIX______ONE__ or gp_EGV__NINE____SIX____EIGHT____FIVE____EIGHT______FOUR____SIX______ONE__ or gp_EGW__ZERO____FIVE____THREE____ONE____FIVE______FOUR____SIX______ONE__ or gp_EGW__ONE____ZERO____FOUR____FIVE____TWO______FOUR____SIX______ONE__ or gp_EGW__ZERO____ONE____ONE____EIGHT____TWO______FOUR____SIX______ONE__ or gp_EGW__ONE____ZERO____ONE____ZERO____TWO______FOUR____SIX______ONE__ or gp_EGV__NINE____SEVEN____TWO____FIVE____THREE______FOUR____SIX______ONE__ or gp_EGV__NINE____SIX____EIGHT____FIVE____FIVE______FOUR____SIX______ONE__ or gp_EGW__ZERO____FIVE____NINE____EIGHT____SEVEN______FOUR____SIX______ONE__ or gp_EGV__NINE____SEVEN____TWO____FIVE____ZERO______FOUR____SIX______ONE__ or gp_EGW__ZERO____ONE____TWO____TWO____ZERO______FOUR____SIX______ONE__ or gp_EGW__ZERO____SEVEN____ONE____ONE____SIX______FOUR____SIX______ONE__

2. arachidonate 15-lipoxygenase (MNXR147376)
   arachidonate + dioxygen -> (15S)-HpETE  (cytosol)
   Genes: gp_EGV__NINE____THREE____EIGHT____SEVEN____THREE______FOUR____SIX______ONE__ or gp_EGV__NINE____THREE____EIGHT____SEVEN____TWO______FOUR____SIX______ONE__ or gp_EGV__NINE____THREE____NINE____TWO____FOUR______FOUR____SIX______ONE__ or gp_EGV__NINE____NINE____FIVE____FIVE____FOUR______FOUR____SIX______ONE__ or gp_EGV__NINE____THREE____NINE____TWO____FIVE______FOUR____SIX______ONE__

3. phospholipid-hydroperoxide glutathione peroxidase GPX4 (MNXR123759)
   (15S)-HpETE + 2 glutathione -> 15(S)-HETE + H2O + glutathione disulfide  (cytosol)
   Genes: gp_EGW__ZERO____SEVEN____SIX____ZERO____THREE______FOUR____SIX______ONE__ or gp_EGW__ONE____ONE____ONE____SIX____NINE______FOUR____SIX______ONE__ or gp_EGV__NINE____NINE____FOUR____EIGHT____FOUR______FOUR____SIX______ONE__ or gp_EGW__ZERO____SEVEN____SIX____ZERO____FOUR______FOUR____SIX______ONE__

4. 1.1.1.232-RXN (MNXR114888)
   NAD(P)+ + 15(S)-HETE -> NAD(P)H + 15-oxo-ETE + H+  (cytosol)

5. arachidonate (12S)-lipoxygenase (MNXR95777)
   arachidonate + dioxygen -> (12S)-HpETE  (cytosol)
   Genes: gp_EGV__NINE____THREE____NINE____TWO____FOUR______FOUR____SIX______ONE__ or gp_EGV__NINE____THREE____NINE____TWO____FIVE______FOUR____SIX______ONE__

6. phospholipid-hydroperoxide glutathione peroxidase GPX4 (MNXR164916)
   (12S)-HpETE + 2 glutathione -> 12(S)-HETE + H2O + glutathione disulfide  (cytosol)
   Genes: gp_EGW__ZERO____SEVEN____SIX____ZERO____FOUR______FOUR____SIX______ONE__ or gp_EGW__ZERO____SEVEN____SIX____ZERO____THREE______FOUR____SIX______ONE__ or gp_EGW__ONE____ONE____ONE____SIX____NINE______FOUR____SIX______ONE__ or gp_EGV__NINE____NINE____FOUR____EIGHT____FOUR______FOUR____SIX______ONE__

7. RXN-23432
   12(S)-HETE + NADP+ -> 12-oxo-ETE + NADPH + H+  (cytosol)

8. ARACHIDONATE-8-LIPOXYGENASE-RXN (MNXR110763)
   dioxygen + arachidonate -> (8S)-HpETE  (cytosol)

9. RXN-23433
   (8S)-HpETE + 2 glutathione -> 8(S)-HETE + H2O + glutathione disulfide  (cytosol)
   Genes: gp_EGV__NINE____NINE____FOUR____EIGHT____FOUR______FOUR____SIX______ONE__ or gp_EGW__ONE____ONE____ONE____SIX____NINE______FOUR____SIX______ONE__ or gp_EGW__ZERO____SEVEN____SIX____ZERO____THREE______FOUR____SIX______ONE__ or gp_EGW__ZERO____SEVEN____SIX____ZERO____FOUR______FOUR____SIX______ONE__

10. arachidonate 5-lipoxygenase (MNXR147378)
   arachidonate + dioxygen -> (5S)-HpETE  (cytosol)
   Genes: gp_EGV__NINE____THREE____EIGHT____ZERO____ONE______FOUR____SIX______ONE__

11. phospholipid-hydroperoxide glutathione peroxidase GPX4 (MNXR164917)
   (5S)-HpETE + 2 glutathione -> 5(S)-HETE + H2O + glutathione disulfide  (cytosol)
   Genes: gp_EGW__ONE____ONE____ONE____SIX____NINE______FOUR____SIX______ONE__ or gp_EGW__ZERO____SEVEN____SIX____ZERO____THREE______FOUR____SIX______ONE__ or gp_EGW__ZERO____SEVEN____SIX____ZERO____FOUR______FOUR____SIX______ONE__ or gp_EGV__NINE____NINE____FOUR____EIGHT____FOUR______FOUR____SIX______ONE__

12. RXN-22994
   5(S)-HETE + NADP+ -> 5-oxo-ETE + NADPH + H+  (cytosol)

13. phospholipase A2 (RXN-23565)
   PC(16:0/20:4) + H2O -> 1-palmitoyl-sn-glycero-3-phosphocholine + arachidonate + H+  (cytosol)
   Genes: gp_EGW__ZERO____FIVE____THREE____ONE____ONE______FOUR____SIX______ONE__ or gp_EGW__ZERO____FIVE____THREE____ONE____SIX______FOUR____SIX______ONE__ or gp_EGW__ZERO____FIVE____THREE____ONE____THREE______FOUR____SIX______ONE__ or gp_EGW__ONE____FOUR____TWO____ONE____FIVE______FOUR____SIX______ONE__ or gp_EGV__NINE____THREE____SIX____SEVEN____NINE______FOUR____SIX______ONE__ or gp_EGW__ONE____FOUR____THREE____NINE____EIGHT______FOUR____SIX______ONE__ or gp_EGW__ZERO____FIVE____THREE____ONE____ZERO______FOUR____SIX______ONE__ or gp_EGV__NINE____SIX____THREE____FOUR____SEVEN______FOUR____SIX______ONE__ or gp_EGW__ONE____ZERO____THREE____ZERO____FIVE______FOUR____SIX______ONE__ or gp_EGW__ONE____FOUR____TWO____THREE____SEVEN______FOUR____SIX______ONE__ or gp_EGV__NINE____SIX____EIGHT____FIVE____TWO______FOUR____SIX______ONE__ or gp_EGW__ONE____ZERO____ZERO____NINE____SIX______FOUR____SIX______ONE__ or gp_EGV__NINE____NINE____FIVE____FIVE____THREE______FOUR____SIX______ONE__ or gp_EGV__NINE____SIX____EIGHT____FIVE____SIX______FOUR____SIX______ONE__ or gp_EGW__ZERO____SEVEN____ONE____ONE____SIX______FOUR____SIX______ONE__ or gp_EGV__NINE____SEVEN____TWO____FOUR____SIX______FOUR____SIX______ONE__ or gp_EGW__ZERO____FIVE____SIX____NINE____THREE______FOUR____SIX______ONE__ or gp_EGV__NINE____SEVEN____TWO____FOUR____SEVEN______FOUR____SIX______ONE__ or gp_EGV__NINE____EIGHT____THREE____THREE____TWO______FOUR____SIX______ONE__ or gp_EGV__NINE____SEVEN____TWO____FOUR____EIGHT______FOUR____SIX______ONE__ or gp_EGW__ZERO____FIVE____THREE____ONE____TWO______FOUR____SIX______ONE__ or gp_EGW__ONE____FIVE____TWO____SIX____SEVEN______FOUR____SIX______ONE__ or gp_EGV__NINE____SIX____EIGHT____FIVE____THREE______FOUR____SIX______ONE__ or gp_EGW__ONE____FOUR____SEVEN____SEVEN____TWO______FOUR____SIX______ONE__ or gp_EGV__NINE____SIX____EIGHT____FIVE____SEVEN______FOUR____SIX______ONE__ or gp_EGV__NINE____SIX____EIGHT____FIVE____EIGHT______FOUR____SIX______ONE__ or gp_EGW__ZERO____FIVE____THREE____ONE____FIVE______FOUR____SIX______ONE__ or gp_EGW__ONE____ZERO____FOUR____FIVE____TWO______FOUR____SIX______ONE__ or gp_EGW__ZERO____ONE____ONE____EIGHT____TWO______FOUR____SIX______ONE__ or gp_EGW__ONE____ZERO____ONE____ZERO____TWO______FOUR____SIX______ONE__ or gp_EGV__NINE____SEVEN____TWO____FIVE____THREE______FOUR____SIX______ONE__ or gp_EGV__NINE____SIX____EIGHT____FIVE____FIVE______FOUR____SIX______ONE__ or gp_EGW__ZERO____FIVE____NINE____EIGHT____SEVEN______FOUR____SIX______ONE__ or gp_EGV__NINE____SEVEN____TWO____FIVE____ZERO______FOUR____SIX______ONE__ or gp_EGW__ZERO____ONE____TWO____TWO____ZERO______FOUR____SIX______ONE__ or gp_EGW__ZERO____FIVE____THREE____ONE____FOUR______FOUR____SIX______ONE__

14. phospholipase A2 (RXN-23569)
   PS(14:0/20:4) + H2O -> 1-14:0-2-lysophosphatidylserine + arachidonate + H+  (cytosol)
   Genes: gp_EGW__ZERO____FIVE____THREE____ONE____ONE______FOUR____SIX______ONE__ or gp_EGW__ZERO____FIVE____THREE____ONE____SIX______FOUR____SIX______ONE__ or gp_EGW__ZERO____FIVE____THREE____ONE____THREE______FOUR____SIX______ONE__ or gp_EGW__ONE____FOUR____TWO____ONE____FIVE______FOUR____SIX______ONE__ or gp_EGV__NINE____THREE____SIX____SEVEN____NINE______FOUR____SIX______ONE__ or gp_EGW__ONE____FOUR____THREE____NINE____EIGHT______FOUR____SIX______ONE__ or gp_EGW__ZERO____FIVE____THREE____ONE____ZERO______FOUR____SIX______ONE__ or gp_EGW__ONE____FOUR____TWO____THREE____SEVEN______FOUR____SIX______ONE__ or gp_EGW__ONE____ZERO____THREE____ZERO____FIVE______FOUR____SIX______ONE__ or gp_EGV__NINE____SIX____THREE____FOUR____SEVEN______FOUR____SIX______ONE__ or gp_EGV__NINE____SIX____EIGHT____FIVE____TWO______FOUR____SIX______ONE__ or gp_EGW__ONE____ZERO____ZERO____NINE____SIX______FOUR____SIX______ONE__ or gp_EGV__NINE____NINE____FIVE____FIVE____THREE______FOUR____SIX______ONE__ or gp_EGV__NINE____SIX____EIGHT____FIVE____SIX______FOUR____SIX______ONE__ or gp_EGV__NINE____SEVEN____TWO____FOUR____SIX______FOUR____SIX______ONE__ or gp_EGW__ZERO____FIVE____SIX____NINE____THREE______FOUR____SIX______ONE__ or gp_EGV__NINE____SEVEN____TWO____FOUR____SEVEN______FOUR____SIX______ONE__ or gp_EGV__NINE____EIGHT____THREE____THREE____TWO______FOUR____SIX______ONE__ or gp_EGW__ZERO____FIVE____THREE____ONE____TWO______FOUR____SIX______ONE__ or gp_EGV__NINE____SEVEN____TWO____FOUR____EIGHT______FOUR____SIX______ONE__ or gp_EGW__ONE____FIVE____TWO____SIX____SEVEN______FOUR____SIX______ONE__ or gp_EGV__NINE____SIX____EIGHT____FIVE____THREE______FOUR____SIX______ONE__ or gp_EGW__ONE____FOUR____SEVEN____SEVEN____TWO______FOUR____SIX______ONE__ or gp_EGV__NINE____SIX____EIGHT____FIVE____SEVEN______FOUR____SIX______ONE__ or gp_EGV__NINE____SIX____EIGHT____FIVE____EIGHT______FOUR____SIX______ONE__ or gp_EGW__ZERO____FIVE____THREE____ONE____FOUR______FOUR____SIX______ONE__ or gp_EGW__ZERO____FIVE____THREE____ONE____FIVE______FOUR____SIX______ONE__ or gp_EGW__ONE____ZERO____FOUR____FIVE____TWO______FOUR____SIX______ONE__ or gp_EGW__ZERO____ONE____ONE____EIGHT____TWO______FOUR____SIX______ONE__ or gp_EGW__ONE____ZERO____ONE____ZERO____TWO______FOUR____SIX______ONE__ or gp_EGV__NINE____SEVEN____TWO____FIVE____THREE______FOUR____SIX______ONE__ or gp_EGV__NINE____SIX____EIGHT____FIVE____FIVE______FOUR____SIX______ONE__ or gp_EGW__ZERO____FIVE____NINE____EIGHT____SEVEN______FOUR____SIX______ONE__ or gp_EGV__NINE____SEVEN____TWO____FIVE____ZERO______FOUR____SIX______ONE__ or gp_EGW__ZERO____ONE____TWO____TWO____ZERO______FOUR____SIX______ONE__ or gp_EGW__ZERO____SEVEN____ONE____ONE____SIX______FOUR____SIX______ONE__

15. phospholipase A2 (RXN-23566)
   PC(18:0/20:4) + H2O -> 1-stearoyl-sn-glycero-3-phosphocholine + arachidonate + H+  (cytosol)
   Genes: gp_EGW__ZERO____FIVE____THREE____ONE____ONE______FOUR____SIX______ONE__ or gp_EGW__ZERO____FIVE____THREE____ONE____SIX______FOUR____SIX______ONE__ or gp_EGW__ZERO____FIVE____THREE____ONE____THREE______FOUR____SIX______ONE__ or gp_EGW__ONE____FOUR____TWO____ONE____FIVE______FOUR____SIX______ONE__ or gp_EGV__NINE____THREE____SIX____SEVEN____NINE______FOUR____SIX______ONE__ or gp_EGW__ONE____FOUR____THREE____NINE____EIGHT______FOUR____SIX______ONE__ or gp_EGW__ZERO____FIVE____THREE____ONE____ZERO______FOUR____SIX______ONE__ or gp_EGV__NINE____SIX____THREE____FOUR____SEVEN______FOUR____SIX______ONE__ or gp_EGW__ONE____ZERO____THREE____ZERO____FIVE______FOUR____SIX______ONE__ or gp_EGW__ONE____FOUR____TWO____THREE____SEVEN______FOUR____SIX______ONE__ or gp_EGV__NINE____SIX____EIGHT____FIVE____TWO______FOUR____SIX______ONE__ or gp_EGW__ONE____ZERO____ZERO____NINE____SIX______FOUR____SIX______ONE__ or gp_EGV__NINE____NINE____FIVE____FIVE____THREE______FOUR____SIX______ONE__ or gp_EGV__NINE____SIX____EIGHT____FIVE____SIX______FOUR____SIX______ONE__ or gp_EGV__NINE____SEVEN____TWO____FOUR____SIX______FOUR____SIX______ONE__ or gp_EGW__ZERO____FIVE____SIX____NINE____THREE______FOUR____SIX______ONE__ or gp_EGV__NINE____SEVEN____TWO____FOUR____SEVEN______FOUR____SIX______ONE__ or gp_EGV__NINE____SEVEN____TWO____FOUR____EIGHT______FOUR____SIX______ONE__ or gp_EGW__ZERO____FIVE____THREE____ONE____TWO______FOUR____SIX______ONE__ or gp_EGV__NINE____EIGHT____THREE____THREE____TWO______FOUR____SIX______ONE__ or gp_EGW__ONE____FIVE____TWO____SIX____SEVEN______FOUR____SIX______ONE__ or gp_EGV__NINE____SIX____EIGHT____FIVE____THREE______FOUR____SIX______ONE__ or gp_EGW__ONE____FOUR____SEVEN____SEVEN____TWO______FOUR____SIX______ONE__ or gp_EGV__NINE____SIX____EIGHT____FIVE____SEVEN______FOUR____SIX______ONE__ or gp_EGW__ZERO____FIVE____THREE____ONE____FOUR______FOUR____SIX______ONE__ or gp_EGV__NINE____SIX____EIGHT____FIVE____EIGHT______FOUR____SIX______ONE__ or gp_EGW__ZERO____FIVE____THREE____ONE____FIVE______FOUR____SIX______ONE__ or gp_EGW__ONE____ZERO____FOUR____FIVE____TWO______FOUR____SIX______ONE__ or gp_EGW__ZERO____ONE____ONE____EIGHT____TWO______FOUR____SIX______ONE__ or gp_EGW__ONE____ZERO____ONE____ZERO____TWO______FOUR____SIX______ONE__ or gp_EGV__NINE____SEVEN____TWO____FIVE____THREE______FOUR____SIX______ONE__ or gp_EGV__NINE____SIX____EIGHT____FIVE____FIVE______FOUR____SIX______ONE__ or gp_EGW__ZERO____FIVE____NINE____EIGHT____SEVEN______FOUR____SIX______ONE__ or gp_EGV__NINE____SEVEN____TWO____FIVE____ZERO______FOUR____SIX______ONE__ or gp_EGW__ZERO____ONE____TWO____TWO____ZERO______FOUR____SIX______ONE__ or gp_EGW__ZERO____SEVEN____ONE____ONE____SIX______FOUR____SIX______ONE__

16. phospholipase A2 (RXN-23567)
   PA(20:0/20:4) + H2O -> 1-icosanoyl-sn-glycerol 3-phosphate + arachidonate + H+  (cytosol)
   Genes: gp_EGW__ZERO____FIVE____THREE____ONE____ONE______FOUR____SIX______ONE__ or gp_EGW__ZERO____FIVE____THREE____ONE____SIX______FOUR____SIX______ONE__ or gp_EGW__ZERO____FIVE____THREE____ONE____THREE______FOUR____SIX______ONE__ or gp_EGW__ONE____FOUR____TWO____ONE____FIVE______FOUR____SIX______ONE__ or gp_EGV__NINE____THREE____SIX____SEVEN____NINE______FOUR____SIX______ONE__ or gp_EGW__ONE____FOUR____THREE____NINE____EIGHT______FOUR____SIX______ONE__ or gp_EGW__ZERO____FIVE____THREE____ONE____ZERO______FOUR____SIX______ONE__ or gp_EGW__ONE____FOUR____TWO____THREE____SEVEN______FOUR____SIX______ONE__ or gp_EGW__ONE____ZERO____THREE____ZERO____FIVE______FOUR____SIX______ONE__ or gp_EGV__NINE____SIX____THREE____FOUR____SEVEN______FOUR____SIX______ONE__ or gp_EGV__NINE____SIX____EIGHT____FIVE____TWO______FOUR____SIX______ONE__ or gp_EGW__ONE____ZERO____ZERO____NINE____SIX______FOUR____SIX______ONE__ or gp_EGV__NINE____NINE____FIVE____FIVE____THREE______FOUR____SIX______ONE__ or gp_EGV__NINE____SIX____EIGHT____FIVE____SIX______FOUR____SIX______ONE__ or gp_EGW__ZERO____SEVEN____ONE____ONE____SIX______FOUR____SIX______ONE__ or gp_EGV__NINE____SEVEN____TWO____FOUR____SIX______FOUR____SIX______ONE__ or gp_EGW__ZERO____FIVE____SIX____NINE____THREE______FOUR____SIX______ONE__ or gp_EGV__NINE____SEVEN____TWO____FOUR____SEVEN______FOUR____SIX______ONE__ or gp_EGV__NINE____EIGHT____THREE____THREE____TWO______FOUR____SIX______ONE__ or gp_EGW__ZERO____FIVE____THREE____ONE____TWO______FOUR____SIX______ONE__ or gp_EGV__NINE____SEVEN____TWO____FOUR____EIGHT______FOUR____SIX______ONE__ or gp_EGV__NINE____SIX____EIGHT____FIVE____THREE______FOUR____SIX______ONE__ or gp_EGW__ONE____FIVE____TWO____SIX____SEVEN______FOUR____SIX______ONE__ or gp_EGW__ONE____FOUR____SEVEN____SEVEN____TWO______FOUR____SIX______ONE__ or gp_EGV__NINE____SIX____EIGHT____FIVE____SEVEN______FOUR____SIX______ONE__ or gp_EGV__NINE____SIX____EIGHT____FIVE____EIGHT______FOUR____SIX______ONE__ or gp_EGW__ZERO____FIVE____THREE____ONE____FIVE______FOUR____SIX______ONE__ or gp_EGW__ONE____ZERO____FOUR____FIVE____TWO______FOUR____SIX______ONE__ or gp_EGW__ZERO____ONE____ONE____EIGHT____TWO______FOUR____SIX______ONE__ or gp_EGW__ONE____ZERO____ONE____ZERO____TWO______FOUR____SIX______ONE__ or gp_EGV__NINE____SEVEN____TWO____FIVE____THREE______FOUR____SIX______ONE__ or gp_EGV__NINE____SIX____EIGHT____FIVE____FIVE______FOUR____SIX______ONE__ or gp_EGW__ZERO____FIVE____NINE____EIGHT____SEVEN______FOUR____SIX______ONE__ or gp_EGV__NINE____SEVEN____TWO____FIVE____ZERO______FOUR____SIX______ONE__ or gp_EGW__ZERO____ONE____TWO____TWO____ZERO______FOUR____SIX______ONE__ or gp_EGW__ZERO____FIVE____THREE____ONE____FOUR______FOUR____SIX______ONE__

17. phospholipase A2 (RXN-23570)
   PG(20:4/20:4) + H2O -> 1-arachidonyl-sn-glycero-3-phospho-(1'-sn-glycerol) + arachidonate + H+  (cytosol)
   Genes: gp_EGW__ZERO____FIVE____THREE____ONE____ONE______FOUR____SIX______ONE__ or gp_EGW__ZERO____FIVE____THREE____ONE____SIX______FOUR____SIX______ONE__ or gp_EGW__ZERO____FIVE____THREE____ONE____THREE______FOUR____SIX______ONE__ or gp_EGW__ONE____FOUR____TWO____ONE____FIVE______FOUR____SIX______ONE__ or gp_EGV__NINE____THREE____SIX____SEVEN____NINE______FOUR____SIX______ONE__ or gp_EGW__ONE____FOUR____THREE____NINE____EIGHT______FOUR____SIX______ONE__ or gp_EGW__ZERO____FIVE____THREE____ONE____ZERO______FOUR____SIX______ONE__ or gp_EGV__NINE____SIX____THREE____FOUR____SEVEN______FOUR____SIX______ONE__ or gp_EGW__ONE____ZERO____THREE____ZERO____FIVE______FOUR____SIX______ONE__ or gp_EGW__ONE____FOUR____TWO____THREE____SEVEN______FOUR____SIX______ONE__ or gp_EGV__NINE____SIX____EIGHT____FIVE____TWO______FOUR____SIX______ONE__ or gp_EGW__ONE____ZERO____ZERO____NINE____SIX______FOUR____SIX______ONE__ or gp_EGV__NINE____NINE____FIVE____FIVE____THREE______FOUR____SIX______ONE__ or gp_EGV__NINE____SIX____EIGHT____FIVE____SIX______FOUR____SIX______ONE__ or gp_EGW__ZERO____SEVEN____ONE____ONE____SIX______FOUR____SIX______ONE__ or gp_EGV__NINE____SEVEN____TWO____FOUR____SIX______FOUR____SIX______ONE__ or gp_EGW__ZERO____FIVE____SIX____NINE____THREE______FOUR____SIX______ONE__ or gp_EGV__NINE____SEVEN____TWO____FOUR____SEVEN______FOUR____SIX______ONE__ or gp_EGV__NINE____EIGHT____THREE____THREE____TWO______FOUR____SIX______ONE__ or gp_EGW__ZERO____FIVE____THREE____ONE____TWO______FOUR____SIX______ONE__ or gp_EGV__NINE____SEVEN____TWO____FOUR____EIGHT______FOUR____SIX______ONE__ or gp_EGW__ONE____FIVE____TWO____SIX____SEVEN______FOUR____SIX______ONE__ or gp_EGV__NINE____SIX____EIGHT____FIVE____THREE______FOUR____SIX______ONE__ or gp_EGW__ONE____FOUR____SEVEN____SEVEN____TWO______FOUR____SIX______ONE__ or gp_EGV__NINE____SIX____EIGHT____FIVE____SEVEN______FOUR____SIX______ONE__ or gp_EGV__NINE____SIX____EIGHT____FIVE____EIGHT______FOUR____SIX______ONE__ or gp_EGW__ZERO____FIVE____THREE____ONE____FIVE______FOUR____SIX______ONE__ or gp_EGW__ONE____ZERO____FOUR____FIVE____TWO______FOUR____SIX______ONE__ or gp_EGW__ZERO____ONE____ONE____EIGHT____TWO______FOUR____SIX______ONE__ or gp_EGW__ONE____ZERO____ONE____ZERO____TWO______FOUR____SIX______ONE__ or gp_EGV__NINE____SEVEN____TWO____FIVE____THREE______FOUR____SIX______ONE__ or gp_EGV__NINE____SIX____EIGHT____FIVE____FIVE______FOUR____SIX______ONE__ or gp_EGW__ZERO____FIVE____NINE____EIGHT____SEVEN______FOUR____SIX______ONE__ or gp_EGV__NINE____SEVEN____TWO____FIVE____ZERO______FOUR____SIX______ONE__ or gp_EGW__ZERO____ONE____TWO____TWO____ZERO______FOUR____SIX______ONE__ or gp_EGW__ZERO____FIVE____THREE____ONE____FOUR______FOUR____SIX______ONE__

18. phospholipase A2 (RXN-23564)
   PE(18:0/20:4) + H2O -> 1-stearoyl-sn-glycero-3-phosphoethanolamine + arachidonate + H+  (cytosol)
   Genes: gp_EGW__ZERO____FIVE____THREE____ONE____ONE______FOUR____SIX______ONE__ or gp_EGW__ZERO____FIVE____THREE____ONE____SIX______FOUR____SIX______ONE__ or gp_EGW__ZERO____FIVE____THREE____ONE____THREE______FOUR____SIX______ONE__ or gp_EGW__ONE____FOUR____TWO____ONE____FIVE______FOUR____SIX______ONE__ or gp_EGV__NINE____THREE____SIX____SEVEN____NINE______FOUR____SIX______ONE__ or gp_EGW__ONE____FOUR____THREE____NINE____EIGHT______FOUR____SIX______ONE__ or gp_EGW__ZERO____FIVE____THREE____ONE____ZERO______FOUR____SIX______ONE__ or gp_EGV__NINE____SIX____THREE____FOUR____SEVEN______FOUR____SIX______ONE__ or gp_EGW__ONE____ZERO____THREE____ZERO____FIVE______FOUR____SIX______ONE__ or gp_EGW__ONE____FOUR____TWO____THREE____SEVEN______FOUR____SIX______ONE__ or gp_EGV__NINE____SIX____EIGHT____FIVE____TWO______FOUR____SIX______ONE__ or gp_EGW__ONE____ZERO____ZERO____NINE____SIX______FOUR____SIX______ONE__ or gp_EGV__NINE____NINE____FIVE____FIVE____THREE______FOUR____SIX______ONE__ or gp_EGV__NINE____SIX____EIGHT____FIVE____SIX______FOUR____SIX______ONE__ or gp_EGW__ZERO____SEVEN____ONE____ONE____SIX______FOUR____SIX______ONE__ or gp_EGV__NINE____SEVEN____TWO____FOUR____SIX______FOUR____SIX______ONE__ or gp_EGW__ZERO____FIVE____SIX____NINE____THREE______FOUR____SIX______ONE__ or gp_EGV__NINE____SEVEN____TWO____FOUR____SEVEN______FOUR____SIX______ONE__ or gp_EGV__NINE____SEVEN____TWO____FOUR____EIGHT______FOUR____SIX______ONE__ or gp_EGW__ZERO____FIVE____THREE____ONE____TWO______FOUR____SIX______ONE__ or gp_EGV__NINE____EIGHT____THREE____THREE____TWO______FOUR____SIX______ONE__ or gp_EGW__ONE____FIVE____TWO____SIX____SEVEN______FOUR____SIX______ONE__ or gp_EGV__NINE____SIX____EIGHT____FIVE____THREE______FOUR____SIX______ONE__ or gp_EGW__ONE____FOUR____SEVEN____SEVEN____TWO______FOUR____SIX______ONE__ or gp_EGV__NINE____SIX____EIGHT____FIVE____SEVEN______FOUR____SIX______ONE__ or gp_EGV__NINE____SIX____EIGHT____FIVE____EIGHT______FOUR____SIX______ONE__ or gp_EGW__ZERO____FIVE____THREE____ONE____FIVE______FOUR____SIX______ONE__ or gp_EGW__ONE____ZERO____FOUR____FIVE____TWO______FOUR____SIX______ONE__ or gp_EGW__ZERO____ONE____ONE____EIGHT____TWO______FOUR____SIX______ONE__ or gp_EGW__ONE____ZERO____ONE____ZERO____TWO______FOUR____SIX______ONE__ or gp_EGV__NINE____SEVEN____TWO____FIVE____THREE______FOUR____SIX______ONE__ or gp_EGV__NINE____SIX____EIGHT____FIVE____FIVE______FOUR____SIX______ONE__ or gp_EGW__ZERO____FIVE____NINE____EIGHT____SEVEN______FOUR____SIX______ONE__ or gp_EGV__NINE____SEVEN____TWO____FIVE____ZERO______FOUR____SIX______ONE__ or gp_EGW__ZERO____ONE____TWO____TWO____ZERO______FOUR____SIX______ONE__ or gp_EGW__ZERO____FIVE____THREE____ONE____FOUR______FOUR____SIX______ONE__

19. sterol esterase (RXN-23563)
   CE(20:4) + H2O -> cholesterol + arachidonate + H+  (cytosol)
   Genes: gp_EGW__ONE____ZERO____ONE____SIX____FOUR______FOUR____SIX______ONE__ or gp_EGV__NINE____SEVEN____ZERO____ONE____NINE______FOUR____SIX______ONE__ or gp_EGW__ZERO____NINE____EIGHT____ZERO____SIX______FOUR____SIX______ONE__ or gp_EGW__ZERO____NINE____EIGHT____ZERO____TWO______FOUR____SIX______ONE__ or gp_EGV__NINE____SEVEN____THREE____FOUR____ONE______FOUR____SIX______ONE__ or gp_EGV__NINE____SEVEN____THREE____FOUR____ZERO______FOUR____SIX______ONE__ or gp_EGV__NINE____ONE____NINE____TWO____FIVE______FOUR____SIX______ONE__ or gp_EGV__NINE____ONE____NINE____TWO____FOUR______FOUR____SIX______ONE__ or gp_EGV__NINE____ONE____NINE____TWO____TWO______FOUR____SIX______ONE__ or gp_EGV__NINE____ONE____NINE____TWO____SEVEN______FOUR____SIX______ONE__ or gp_EGV__NINE____SEVEN____THREE____FOUR____TWO______FOUR____SIX______ONE__ or gp_EGW__ZERO____ZERO____ZERO____FOUR____FIVE______FOUR____SIX______ONE__ or gp_EGW__ZERO____ZERO____ZERO____ZERO____FIVE______FOUR____SIX______ONE__ or gp_EGV__NINE____ONE____NINE____TWO____SIX______FOUR____SIX______ONE__ or gp_EGW__ZERO____NINE____EIGHT____ZERO____THREE______FOUR____SIX______ONE__ or gp_EGW__ONE____FOUR____TWO____TWO____SIX______FOUR____SIX______ONE__ or gp_EGV__NINE____ONE____NINE____THREE____FIVE______FOUR____SIX______ONE__ or gp_EGV__NINE____ONE____NINE____TWO____THREE______FOUR____SIX______ONE__ or gp_EGV__NINE____ONE____NINE____TWO____EIGHT______FOUR____SIX______ONE__ or gp_EGV__NINE____ONE____NINE____TWO____ONE______FOUR____SIX______ONE__ or gp_EGW__ZERO____NINE____EIGHT____ZERO____SEVEN______FOUR____SIX______ONE__

Genes: gp_EGW__ZERO____FIVE____THREE____ONE____ONE______FOUR____SIX______ONE__, gp_EGW__ZERO____FIVE____THREE____ONE____SIX______FOUR____SIX______ONE__, gp_EGW__ZERO____FIVE____THREE____ONE____THREE______FOUR____SIX______ONE__, gp_EGW__ONE____FOUR____TWO____ONE____FIVE______FOUR____SIX______ONE__, gp_EGV__NINE____THREE____SIX____SEVEN____NINE______FOUR____SIX______ONE__, gp_EGW__ONE____FOUR____THREE____NINE____EIGHT______FOUR____SIX______ONE__, gp_EGW__ZERO____FIVE____THREE____ONE____ZERO______FOUR____SIX______ONE__, gp_EGV__NINE____SIX____THREE____FOUR____SEVEN______FOUR____SIX______ONE__, gp_EGW__ONE____ZERO____THREE____ZERO____FIVE______FOUR____SIX______ONE__, gp_EGW__ONE____FOUR____TWO____THREE____SEVEN______FOUR____SIX______ONE__, gp_EGV__NINE____SIX____EIGHT____FIVE____TWO______FOUR____SIX______ONE__, gp_EGW__ONE____ZERO____ZERO____NINE____SIX______FOUR____SIX______ONE__, gp_EGV__NINE____NINE____FIVE____FIVE____THREE______FOUR____SIX______ONE__, gp_EGV__NINE____SIX____EIGHT____FIVE____SIX______FOUR____SIX______ONE__, gp_EGV__NINE____SEVEN____TWO____FOUR____SIX______FOUR____SIX______ONE__, gp_EGW__ZERO____FIVE____SIX____NINE____THREE______FOUR____SIX______ONE__, gp_EGV__NINE____SEVEN____TWO____FOUR____SEVEN______FOUR____SIX______ONE__, gp_EGV__NINE____EIGHT____THREE____THREE____TWO______FOUR____SIX______ONE__, gp_EGW__ZERO____FIVE____THREE____ONE____TWO______FOUR____SIX______ONE__, gp_EGV__NINE____SEVEN____TWO____FOUR____EIGHT______FOUR____SIX______ONE__, gp_EGW__ONE____FIVE____TWO____SIX____SEVEN______FOUR____SIX______ONE__, gp_EGV__NINE____SIX____EIGHT____FIVE____THREE______FOUR____SIX______ONE__, gp_EGW__ONE____FOUR____SEVEN____SEVEN____TWO______FOUR____SIX______ONE__, gp_EGV__NINE____SIX____EIGHT____FIVE____SEVEN______FOUR____SIX______ONE__, gp_EGW__ZERO____FIVE____THREE____ONE____FOUR______FOUR____SIX______ONE__, gp_EGV__NINE____SIX____EIGHT____FIVE____EIGHT______FOUR____SIX______ONE__, gp_EGW__ZERO____FIVE____THREE____ONE____FIVE______FOUR____SIX______ONE__, gp_EGW__ONE____ZERO____FOUR____FIVE____TWO______FOUR____SIX______ONE__, gp_EGW__ZERO____ONE____ONE____EIGHT____TWO______FOUR____SIX______ONE__, gp_EGW__ONE____ZERO____ONE____ZERO____TWO______FOUR____SIX______ONE__, gp_EGV__NINE____SEVEN____TWO____FIVE____THREE______FOUR____SIX______ONE__, gp_EGV__NINE____SIX____EIGHT____FIVE____FIVE______FOUR____SIX______ONE__, gp_EGW__ZERO____FIVE____NINE____EIGHT____SEVEN______FOUR____SIX______ONE__, gp_EGV__NINE____SEVEN____TWO____FIVE____ZERO______FOUR____SIX______ONE__, gp_EGW__ZERO____ONE____TWO____TWO____ZERO______FOUR____SIX______ONE__, gp_EGW__ZERO____SEVEN____ONE____ONE____SIX______FOUR____SIX______ONE__, gp_EGV__NINE____THREE____EIGHT____SEVEN____THREE______FOUR____SIX______ONE__, gp_EGV__NINE____THREE____EIGHT____SEVEN____TWO______FOUR____SIX______ONE__, gp_EGV__NINE____THREE____NINE____TWO____FOUR______FOUR____SIX______ONE__, gp_EGV__NINE____NINE____FIVE____FIVE____FOUR______FOUR____SIX______ONE__, gp_EGV__NINE____THREE____NINE____TWO____FIVE______FOUR____SIX______ONE__, gp_EGW__ZERO____SEVEN____SIX____ZERO____FOUR______FOUR____SIX______ONE__, gp_EGW__ZERO____SEVEN____SIX____ZERO____THREE______FOUR____SIX______ONE__, gp_EGW__ONE____ONE____ONE____SIX____NINE______FOUR____SIX______ONE__, gp_EGV__NINE____NINE____FOUR____EIGHT____FOUR______FOUR____SIX______ONE__, gp_EGV__NINE____THREE____EIGHT____ZERO____ONE______FOUR____SIX______ONE__, gp_EGW__ONE____ZERO____ONE____SIX____FOUR______FOUR____SIX______ONE__, gp_EGV__NINE____SEVEN____ZERO____ONE____NINE______FOUR____SIX______ONE__, gp_EGW__ZERO____NINE____EIGHT____ZERO____SIX______FOUR____SIX______ONE__, gp_EGW__ZERO____NINE____EIGHT____ZERO____TWO______FOUR____SIX______ONE__, gp_EGV__NINE____SEVEN____THREE____FOUR____ONE______FOUR____SIX______ONE__, gp_EGV__NINE____SEVEN____THREE____FOUR____ZERO______FOUR____SIX______ONE__, gp_EGV__NINE____ONE____NINE____TWO____FIVE______FOUR____SIX______ONE__, gp_EGV__NINE____ONE____NINE____TWO____FOUR______FOUR____SIX______ONE__, gp_EGV__NINE____ONE____NINE____TWO____TWO______FOUR____SIX______ONE__, gp_EGV__NINE____ONE____NINE____TWO____SEVEN______FOUR____SIX______ONE__, gp_EGV__NINE____SEVEN____THREE____FOUR____TWO______FOUR____SIX______ONE__, gp_EGW__ZERO____ZERO____ZERO____FOUR____FIVE______FOUR____SIX______ONE__, gp_EGW__ZERO____ZERO____ZERO____ZERO____FIVE______FOUR____SIX______ONE__, gp_EGV__NINE____ONE____NINE____TWO____SIX______FOUR____SIX______ONE__, gp_EGW__ZERO____NINE____EIGHT____ZERO____THREE______FOUR____SIX______ONE__, gp_EGW__ONE____FOUR____TWO____TWO____SIX______FOUR____SIX______ONE__, gp_EGV__NINE____ONE____NINE____THREE____FIVE______FOUR____SIX______ONE__, gp_EGV__NINE____ONE____NINE____TWO____THREE______FOUR____SIX______ONE__, gp_EGV__NINE____ONE____NINE____TWO____EIGHT______FOUR____SIX______ONE__, gp_EGV__NINE____ONE____NINE____TWO____ONE______FOUR____SIX______ONE__, gp_EGW__ZERO____NINE____EIGHT____ZERO____SEVEN______FOUR____SIX______ONE__